# Tryptophan metabolism - Campylobacter jejuni 4031
KEGG pathway cjx00380
Organism: Campylobacter jejuni 4031 (Prokaryotes > Bacteria > Campylobacterota > Campylobacter)
Projected from a reference pathway through KEGG orthologs, so not all of it need apply to this organism.
Only part of this genome's gene assignments is listed here.
Class: Metabolism > Amino acid metabolism

## Reactions
- 3-Hydroxyanthranilate => Cinnavalininate. 2 3-Hydroxyanthranilate + 4 Oxygen <=> Cinnavalininate + 2 Superoxide + 2 Hydrogen peroxide + 2 H+ (R02670, EC 1.11.1.6). Catalysed by catalase: BN867_13690.
- 3-Indoleacetonitrile => Indole-3-acetate. 3-Indoleacetonitrile + 2 H2O <=> Indole-3-acetate + Ammonia (R03093, EC 3.5.5.1). Catalysed by nitrilase: BN867_10500.
